One subsystem of 76123.5 (emmamglass/PATHGENN), a genome-scale metabolic model of Hoylesella enoeca: 10 reactions and 10 genes.
The model file names no subsystems; reactions are grouped by the subsystem or pathway that their identifiers have in BiGG, VMH, KEGG or MetaCyc, so a group may be only a fragment of its pathway.
The model names genes by KEGG entries, such as pdt:Prede_1689. These are probably homologs, not this organism's own genes.

1. 5-amino-6-(5-phosphoribitylamino)uracil phosphatase, EC 3.1.3.-, 3.1.3.104
   5-Amino-6--5-phosphoribitylaminouracil + H2O -> Phosphate + 4--1-D-Ribitylamino-5-aminouracil  (cytosol)
   Genes: pdt:Prede_1689 or erm:EYR00_04730 or peo:AS203_09060

2. 5-amino-6-(D-ribitylamino)uracil butanedionetransferase, EC 2.5.1.78
   4--1-D-Ribitylamino-5-aminouracil + 3-4-dihydroxy-2-butanone4-phosphate -> 6-7-Dimethyl-8--1-D-ribityllumazine + 2 H2O + Phosphate + H+  (cytosol)
   Genes: peo:AS203_07935

3. 6,7-Dimethyl-8-(1-D-ribityl)lumazine:6,7-dimethyl-8-(1-D-ribityl), EC 2.5.1.9
   H+ + 2 6-7-Dimethyl-8--1-D-ribityllumazine -> Riboflavin + 4--1-D-Ribitylamino-5-aminouracil  (cytosol)
   Genes: peo:AS203_07775

4. ATP:riboflavin 5'-phosphotransferase, EC 2.7.1.26
   ATP + Riboflavin <-> ADP + FMN  (cytosol)
   Genes: peo:AS203_12085 or sbr:SY1_23010

5. Fmn Hydrolase, EC 3.1.3.-, 3.1.3.102, 3.1.3.2
   FMN + H2O -> Riboflavin + Phosphate + H+  (cytosol)
   Genes: pdt:Prede_1689 or erm:EYR00_04730 or peo:AS203_11270

6. ATP:FMN adenylyltransferase, EC 2.7.7.2
   ATP + FMN -> PPi + FAD  (cytosol)
   Genes: peo:AS203_12085 or sbr:SY1_23010

7. 5-Amino-6-(5-Phosphoribitylamino)Uracil:Nadp+ 1'-Oxidoreductase, EC 1.1.1.193
   NADP + 5-Amino-6--5-phosphoribitylaminouracil <-> NADPH + H+ + 5-Amino-6--5-phosphoribosylaminouracil  (cytosol)
   Genes: pru:PRU_2399

8. 3,4-Dihydroxy-2-butanone 4-phosphate synthase, EC 4.1.99.12
   D-Ribulose5-phosphate -> Formate + H+ + 3-4-dihydroxy-2-butanone4-phosphate  (cytosol)
   Genes: peo:AS203_01325

9. GTP 7,8-8,9-dihydrolase (diphosphate-forming), EC 3.5.4.25
   3 H2O + GTP -> PPi + Formate + 3 H+ + 2,5-Diamino-6-(5'-phosphoribosylamino)-4-pyrimidineone  (cytosol)
   Genes: peo:AS203_01325

10. 2,5-Diamino-6-hydroxy-4-(5-phosphoribosylamino)-pyrimidine 2-aminohydrolase, EC 3.5.4.26
   2,5-Diamino-6-(5'-phosphoribosylamino)-4-pyrimidineone + H2O + H+ -> 5-Amino-6--5-phosphoribosylaminouracil + NH3  (cytosol)
   Genes: pru:PRU_2399

Genes: peo:AS203_07935, pdt:Prede_1689, erm:EYR00_04730, peo:AS203_09060, peo:AS203_11270, pru:PRU_2399, peo:AS203_12085, sbr:SY1_23010, peo:AS203_07775, peo:AS203_01325

Subsystem: Riboflavin metabolism